Drug metabolism - other enzymes in Helcococcus sueciensis DSM 17243
Subsystem of 1121947.8 (emmamglass/ProbioticsAndWomensHealth), a genome-scale metabolic model of Helcococcus sueciensis DSM 17243. It holds 9 reactions and 8 genes.
The model file names no subsystems; reactions are grouped by the subsystem or pathway that their identifiers have in BiGG, VMH, KEGG or MetaCyc, so a group may be only a fragment of its pathway.
Identifiers like spoa:EQM13_06790 are KEGG genes, often of other species, which seem to stand in for this genome's matching genes.

reaction | equation | compartment | EC | gene rule | PMID
6-Methylthiopurine 5'-Monophosphate Ribonucleotide:Diphosphate Phospho-D-Ribosyltransferase | PRPP + 6-Methylmercaptopurine <=> 6-Methylthioinosine-5'-monophosphate + PPi + H+ | cytosol | 2.4.2.8 | spoa:EQM13_06790 | -
6-Thioinosine 5'-Monophosphate:Diphosphate Phospho-D-Ribosyltransferase | Mercaptopurine + PRPP <=> 6-Thioinosine 5'-monophosphate + PPi + H+ | cytosol | 2.4.2.8 | spoa:EQM13_06790 | -
6-thioinosine 5'-monophosphate:NAD+ oxidoreductase | H2O + NAD + 6-Thioinosine 5'-monophosphate <=> 6-Thioxanthine 5'-monophosphate + NADH + H+ | cytosol | 1.1.1.205 | pho:PH0307 or bprs:CK3_32080 | -
6-Thioxanthine 5'-Monophosphate:L-Glutamine Amido-Ligase (Amp-Forming) | 6-Thioxanthine 5'-monophosphate + H2O + ATP + L-Glutamine <=> 6-Thioguanosine monophosphate + PPi + AMP + L-Glutamate + 3 H+ | cytosol | 6.3.5.2 | cct:CC1_31900 | -
6-Thioguanosine Monophosphate:Diphosphate Phospho-D-Ribosyltransferase | Thioguanine + PRPP <=> 6-Thioguanosine monophosphate + PPi + H+ | cytosol | 2.4.2.8 | spoa:EQM13_06790 | -
5'-deoxy-5-fluorocytidine aminohydrolase | 5'-Deoxy-5-fluorocytidine + H2O + H+ <=> Doxifluridine + NH3 | cytosol | 3.5.4.5 | rob:CK5_15050 | -
ATP:5-fluorodeoxyuridine 5'-phosphotransferase | Floxuridine + ATP <=> 5-Fluorodeoxyuridine monophosphate + ADP + H+ | cytosol | 2.7.1.21 | cbe:Cbei_0402 | -
5-fluorouridine:phosphate alpha-D-ribosyltransferase | 5-FU + Ribose 1-phosphate => 5-Fluorouridine + Phosphate | cytosol | 2.4.2.3 | glo:Glov_2578 | -
ATP:5-fluorouridine 5'-phosphotransferase | 5-Fluorouridine + ATP <=> 5-Fluorouridine monophosphate + ADP + H+ | cytosol | 2.7.1.48 | bpb:bpr_I0532 | -